One subsystem of 480.217 (emmamglass/ProbioticsAndWomensHealth), a genome-scale metabolic model of Moraxella catarrhalis: 20 reactions and 21 genes.
The model file names no subsystems; reactions are grouped by the subsystem or pathway that their identifiers have in BiGG, VMH, KEGG or MetaCyc, so a group may be only a fragment of its pathway.
Identifiers like mct:MCR_1624 are KEGG genes, often of other species, which seem to stand in for this genome's matching genes.

- Chorismate => Pyruvate + 4-Hydroxybenzoate in the cytosol. chorismate pyruvate-lyase (4-hydroxybenzoate-forming) (EC 4.1.3.40), encoded by mct:MCR_1624.
- Farnesylfarnesylgeraniol + 4-Hydroxybenzoate => 3-Octaprenyl-4-hydroxybenzoate + PPi + H+ in the cytosol. All-Trans-Octaprenyl-Diphosphate:4-Hydroxybenzoate 3-Octaprenyltransferase (EC 2.5.1.-, 2.5.1.39), encoded by mcs:DR90_584.
- Polyprenyl diphosphate + 4-Hydroxybenzoate <=> 4-Hydroxy-3-polyprenylbenzoate + PPi + H+ in the cytosol. Polyisopentenylpyrolinate:4-hydroxybenzoate nonaprenyltransferase (EC 2.5.1.-, 2.5.1.39), encoded by mcs:DR90_584.
- 2-Octaprenyl-3-methyl-5-hydroxy-6-methoxy-1,4-benzoquinone + S-Adenosyl-L-methionine <=> Ubiquinone-8 + S-Adenosyl-homocysteine + 3 H+ in the cytosol. R05614 (EC 2.1.1.64), encoded by mct:MCR_1825 or pdag:4362423_00486 or fpe:Ferpe_0280.
- 2-Octaprenyl-6-hydroxyphenol + S-Adenosyl-L-methionine <=> 2-Octaprenyl-6-methoxyphenol + S-Adenosyl-homocysteine + H+ in the cytosol. S-Adenosyl-L-Methionine:3-(All-Trans-Octaprenyl)Benzene-1,2-Diol 2-O-Methyltransferase (EC 2.1.1.222), encoded by mct:MCR_1825 or pdag:4362423_00486 or fpe:Ferpe_0280.
- 3-Polyprenylcatechol + S-Adenosyl-L-methionine <=> 2-Polyprenyl-6-methoxyphenol + S-Adenosyl-homocysteine + H+ in the cytosol. S-Adenosyl-L-Methionine:3-Polyprenylcatechol 1-O-Methyltransferase; (EC 2.1.1.-, 2.1.1.222), encoded by mct:MCR_1825 or pdag:4362423_00486 or fpe:Ferpe_0280.
- 2-Polyprenyl-3-methyl-5-hydroxy-6-methoxy-1,4-benzoquinone + S-Adenosyl-L-methionine <=> S-Adenosyl-homocysteine + Q in the cytosol. R08781 (EC 2.1.1.114, 2.1.1.64), encoded by mct:MCR_1825 or pdag:4362423_00486 or fpe:Ferpe_0280.
- 2-Polyprenyl-6-methoxy-1,4-benzoquinone + S-Adenosyl-L-methionine <=> 2-Polyprenyl-3-methyl-6-methoxy-1,4-benzoquinone + S-Adenosyl-homocysteine + H+ in the cytosol. R08774 (EC 2.1.1.201), encoded by lpar:FAM21731_00695 or mct:MCR_0635.
- 2dmmq7 + S-Adenosyl-L-methionine <=> S-Adenosyl-homocysteine + H+ + mql7 in the cytosol. S-Adenosyl-L-Methione:Demethylmenaquinone Methyltransferase (EC 2.1.1.163), encoded by lpar:FAM21731_00695 or mct:MCR_0635.
- Demethylmenaquinol + S-Adenosyl-L-methionine <=> S-Adenosyl-homocysteine + H+ + Menaquinol in the cytosol. S-adenosyl-L-methione:demethylmenaquinol methyltransferase (EC 2.1.1.163), encoded by lpar:FAM21731_00695 or mct:MCR_0635.
- mql7 + NADH + H+ <=> Menaquinol + NAD in the cytosol. Nadh:Menaquinone Oxidoreductase (EC 1.6.5.2), encoded by dat:HRM2_16600 or mcun:NCTC10297_01440 or esj:SJ05684_b55300 or mcat:MC25239_01453.
- O2 + 2-Polyprenyl-6-methoxyphenol <=> 2-Polyprenyl-6-methoxy-1,4-benzoquinone + H2O in the cytosol. R08773 (EC 1.14.13.-), encoded by mct:MCR_1259.
- 2-Octaprenyl-6-methoxy-1,4-benzoquinone + S-Adenosyl-L-methionine => 2-Octaprenyl-3-methyl-6-methoxy-1,4-benzoquinone + S-Adenosyl-homocysteine + H+ in the cytosol. rxn03397_c (EC 2.1.1.201), encoded by lpar:FAM21731_00695 or mct:MCR_0635.
- Demethylphylloquinone + S-Adenosyl-L-methionine => Vitamin K1 + S-Adenosyl-homocysteine + H+ in the cytosol. rxn04674 (EC 2.1.1.163), encoded by lpar:FAM21731_00695 or mct:MCR_0635.
- 4-Hydroxybenzoyl-CoA + H2O => CoA + H+ + 4-Hydroxybenzoate in the cytosol. 4-Hydroxybenzoyl-CoA hydrolase (EC 3.1.2.23), encoded by gsn:YC6258_02578 or avn:Avin_36680.
- 2-Oxoglutarate + L-Tyrosine <=> p-hydroxyphenylpyruvate + L-Glutamate in the cytosol. Tyrosine Transaminase (EC 2.6.1.1, 2.6.1.5, 2.6.1.57), encoded by cku:UL82_00420 or mcat:MC25239_01660 or mct:MCR_1818.
- O2 + p-hydroxyphenylpyruvate => Homogentisate + CO2 in the cytosol. 4-Hydroxyphenylpyruvate-Dioxygenase-Rxn.E (EC 1.13.11.27), encoded by mct:MCR_1012.
- 2-Methyl-6-phytylquinol + S-Adenosyl-L-methionine => 2,3-Dimethyl-5-phytylquinol + S-Adenosyl-homocysteine + H+ in the cytosol. R07501 (EC 2.1.1.-, 2.1.1.295), encoded by strr:EKD16_04910.
- 2-Octaprenylphenol + NADPH + O2 + H+ => 2-Octaprenyl-6-hydroxyphenol + H2O + NADP in the cytosol. rxn03394 (EC 1.14.13.-), encoded by mct:MCR_1487 or mcat:MC25239_01068.
- 2-Polyprenylphenol + NADPH + O2 + H+ <=> H2O + NADP + 3-Polyprenylcatechol in the cytosol. 2-polyprenylphenol,NADPH:oxygen oxidoreductase (6-hydroxylating), encoded by mct:MCR_1487 or mcat:MC25239_01068.

Subsystem: Ubiquinone and other terpenoid-quinone biosynthesis